One subsystem of 328812.0 (lanl/friendlyNets), a genome-scale metabolic model of Parabacteroides goldsteinii: 16 reactions and 16 genes.
The model file names no subsystems; reactions are grouped by the subsystem or pathway that their identifiers have in BiGG, VMH, KEGG or MetaCyc, so a group may be only a fragment of its pathway.

1. 5-Dehydro-4-deoxy-D-glucuronate ketol-isomerase, EC 5.3.1.17
   5-Dehydro-4-deoxy-D-glucuronate ⇌ 2,5-Diketo-3-deoxy-D-gluconate  (cytosol)
   Genes: UBD74653.1

2. 2-Dehydro-3-deoxy-D-gluconate:NAD+ 5-oxidoreductase, EC 1.1.1.125, 1.1.1.127
   2-keto-3-deoxygluconate + NAD ⇌ NADH + H+ + 2,5-Diketo-3-deoxy-D-gluconate  (cytosol)
   Genes: UBD74654.1

3. D-xylose aldose-ketose-isomerase, EC 5.3.1.5
   Xylose ⇌ D-Lyxulose  (cytosol)
   Genes: UBD75922.1

4. ATP:D-xylulose 5-phosphotransferase, EC 2.7.1.17
   D-Lyxulose + ATP → D-Xylulose5-phosphate + ADP + H+  (cytosol)
   Genes: UBD72587.1 or UBD73408.1 or UBD75921.1

5. D-Galacturonate aldose-ketose-isomerase, EC 5.3.1.12
   D-Galacturonate ⇌ D-Tagaturonate  (cytosol)
   Genes: UBD74186.1

6. D-Altronate:NAD+ 3-oxidoreductase, EC 1.1.1.58
   D-Altronate + NAD ⇌ NADH + H+ + D-Tagaturonate  (cytosol)
   Genes: UBD73535.1

7. D-Galacturonate aldose-ketose-isomerase, EC 5.3.1.12
   galacturonate ⇌ D-Tagaturonate  (cytosol)
   Genes: UBD74186.1

8. ATP:L-xylulose 1-phosphotransferase, EC 2.7.1.5
   L-Lyxulose + ATP → L-Xylulose 1-phosphate + ADP + H+  (cytosol)
   Genes: UBD76825.1

9. D-altronate hydro-lyase (2-dehydro-3-deoxy-D-gluconate-forming), EC 4.2.1.7
   D-Altronate → H2O + 2-keto-3-deoxygluconate  (cytosol)
   Genes: UBD77793.1

10. D-Mannonate:NAD+ 5-oxidoreductase, EC 1.1.1.57
   D-Mannonate + NAD ⇌ D-Fructuronate + NADH + H+  (cytosol)
   Genes: UBD75075.1

11. D-glucuronate aldose-ketose-isomerase, EC 5.3.1.12
   Glucuronate ⇌ D-Fructuronate  (cytosol)
   Genes: UBD74186.1

12. L-Arabitol:NADP+ 1-oxidoreductase, EC 1.1.1.21
   L-Lyxitol + NADP ⇌ NADPH + H+ + L-Arabinose  (cytosol)
   Genes: UBD73433.1

13. D-mannonate hydro-lyase, EC 4.2.1.8
   D-Mannonate → H2O + 2-keto-3-deoxygluconate  (cytosol)
   Genes: UBD75074.1

14. L-lyxose aldose-ketose-isomerase, EC 5.3.1.-
   L-Lyxulose ⇌ L-Lyxose  (cytosol)
   Genes: UBD76824.1

15. UTP:alpha-D-glucose-1-phosphate uridylyltransferase, EC 2.7.7.9
   UTP + Glucose-1-phosphate → PPi + UDP-glucose  (cytosol)

16. UDP-glucose:NAD+ 6-oxidoreductase, EC 1.1.1.22
   UDP-glucose + H2O + 2 NAD ⇌ UDPglucuronate + 2 NADH + 3 H+  (cytosol)
   Genes: UBD76886.1 or UBD73633.1

Subsystem: Pentose and glucuronate interconversions